Path2Models BMID000000142410: Toluene degradation
Organism: Corynebacterium glutamicum (strain ATCC 13032 / K051)
3 reactions and 2 genes.
The model assigns no subsystems; reactions are grouped by the KEGG pathway of their KEGG reaction, so a group may be only a fragment of its pathway. Arrows are two-way because the pipeline did not curate directions.

1. 4-Methylmuconolactone lyase (decyclizing), EC 5.5.1.1, 5.5.1.7
   H(+) + 3-methyl-cis,cis-muconate ⇌ 4-carboxylatomethyl-4-methylbut-2-en-1,4-olide(1-)  (intracellular)
   Genes: WA5_2318

2. 4-Methylcatechol:oxygen 1,2-oxidoreductase(decyclizing), EC 1.13.11.1
   2 H(+) + 3-methyl-cis,cis-muconate ⇌ dioxygen + 4-methylcatechol  (intracellular)
   Genes: WA5_2319

3. muconate cycloisomerase, EC 5.5.1.1
   H(+) + 3-methyl-cis,cis-muconate ⇌ 4-carboxylatomethyl-3-methylbut-2-en-1,4-olide(1-)  (intracellular)
   Genes: WA5_2318

Genes: WA5_2318, WA5_2319